KBase model GCF_000011345.1, a genome-scale metabolic model of Thermosynechococcus vestitus BP-1: subsystems with one or two reactions
The model file names no subsystems; reactions are grouped by the subsystem or pathway that their identifiers have in BiGG, VMH, KEGG or MetaCyc, so a group may be only a fragment of its pathway.

Lysine degradation
- L-Lysine + H+ -> CO2 + Cadaverine in the cytosol. L-lysine carboxy-lyase (cadaverine-forming) (EC 4.1.1.18), encoded by tlr1866.
- 2-Oxo-6-aminocaproate -> H2O + H+ + delta1-Piperideine-2-carboxylate in the cytosol. 6-Amino-2-oxohexanoate cyclation, no gene assigned.

(aminomethyl)phosphonate degradation
- H2O + PPi -> 2 Phosphate + H+ in the cytosol. diphosphate phosphohydrolase (EC 3.6.1.1), encoded by tll1883.

Tyrosine metabolism
- H+ + 5-Carboxy-2-oxohept-3-enedioate -> CO2 + 2-Hydroxyhepta-2,4-dienedioate in the cytosol. 5-Oxopent-3-ene-1,2,5-tricarboxylate carboxy-lyase (EC 4.1.1.68), encoded by tll1278.
- 2-Hydroxyhepta-2,4-dienedioate -> 2-Oxohept-3-enedioate in the cytosol. rxn02885 (EC 5.3.2.M1, 5.3.3.-), encoded by tll1278.

Cysteine Metabolism
- H2S2O3 + O-Acetyl-L-serine + trdrd -> Acetate + H+ + Sulfite + L-Cysteine + trdox in the cytosol. O3-acetyl-L-serine:thiosulfate 2-amino-2-carboxyethyltransferase (reducing, L-cysteine-forming) (EC 2.5.1.47, 2.5.1.49), encoded by tlr0504.

Taurine and hypotaurine metabolism
- ATP + Acetate <-> ADP + Acetylphosphate in the cytosol. ATP:acetate phosphotransferase (EC 2.7.2.1, 2.7.2.15), encoded by tlr2340.

Transport, Vacuolar
- H2O [cytosol] -> H2O [extracellular space]. H2Ot5, no gene assigned.

Inositol phosphate metabolism
- H2O + Inositol 1-phosphate -> Phosphate + L-Inositol in the cytosol. 1D-myo-Inositol 1-phosphate phosphohydrolase (EC 3.1.3.25), encoded by tlr1657.
- H2O + Inositol 4-phosphate -> Phosphate + L-Inositol in the cytosol. 1D-myo-Inositol 4-phosphate phosphohydrolase (EC 3.1.3.25), encoded by tlr1657.

Purine and Pyrimidine Biosynthesis
- S-Dihydroorotate + Menaquinone 8 -> Orotate + Menaquinol 8 in the cytosol. dihydroorotic acid (menaquinone-8) (EC 1.3.3.1), encoded by tll0579.

Butirosin and neomycin biosynthesis
- NADH + FMN + 2 H+ -> NAD + FMNH2 in the cytosol. FMNH2:NAD+ oxidoreductase (EC 1.5.1.-, 1.5.1.29, 1.5.1.39), encoded by tlr0421.

Teichoic acid biosynthesis
- Isopentenyldiphosphate + all-trans-Hexaprenyl diphosphate -> PPi + H+ + all-trans-Heptaprenyl diphosphate in the cytosol. trans-hexaprenyltranstransferase (EC 2.5.1.-, 2.5.1.30), encoded by tlr1757.

superpathway of phospholipid biosynthesis I (bacteria)
- Glycerol-3-phosphate + strcoa -> CoA + 1-octadecanoyl-sn-glycerol 3-phosphate in the cytosol. acyl-CoA:sn-glycerol-3-phosphate 1-O-acyltransferase (EC 2.3.1.15), encoded by tll1107 and tlr0844.

Peptidoglycan Metabolism
- ATP + NH3 + Undecaprenyl-diphospho-N-acetylmuramoyl-(N-acetylglucosamine)-L-alanyl-D-glutamyl-L-lysyl-D-alanyl-D-alanine -> ADP + Phosphate + H+ + Undecaprenyl-diphospho-N-acetylmuramoyl-(N-acetylglucosamine)-L-alanyl-D-glutaminyl-L-lysyl-D-alanyl-D-alanine in the cytosol. Undecaprenyl-diphospho-N-acetylmuramoyl-(N-acetylglucosamine)- (EC 6.3.1.2), encoded by tll1588.

Aminobenzoate degradation
- H2O + Benzamide -> NH3 + Benzoate in the cytosol. Acylamide aminohydrolase (EC 3.5.1.4), encoded by tll0920.

Sulfur metabolism
- APS + trdrd -> AMP + H+ + Sulfite + trdox in the cytosol. AMP,sulfite:thioredoxin-disulfide oxidoreductase(adenosine-5'-phosphosulfate-forming) (EC 1.8.4.10), encoded by tll1035.
- 3-phosphoadenylylsulfate + trdrd -> Adenosine 3-5-bisphosphate + H+ + Sulfite + trdox in the cytosol. adenosine 3',5'-bisphosphate,sulfite:oxidized-thioredoxin oxidoreductase (3'-phosphoadenosine-5'-phosphosulfate -forming) (EC 1.8.4.8), encoded by tll1035.

Galactose metabolism
- ATP + D-Tagatose 6-phosphate <-> ADP + H+ + D-Tagatose 1,6-biphosphate in the cytosol. ATP:D-tagatose-6-phosphate 1-phosphotransferase (EC 2.7.1.11, 2.7.1.144, 2.7.1.56), encoded by tll1316.
- UDP-glucose <-> UDP-galactose in the cytosol. UDPglucose 4-epimerase (EC 5.1.3.2), encoded by tlr2206.

Lipoic acid metabolism
- ATP + Lipoate <-> PPi + Lipoyl-AMP in the cytosol. ATP:lipoate adenylyltransferase (EC 2.7.7.63), encoded by tlr0228.

superoxide radicals degradation
- 2 H+ + 2 O2- -> O2 + H2O2 in the cytosol. Superoxide:superoxide oxidoreductase (EC 1.15.1.1), encoded by tll1519.

superpathway of chorismate metabolism
- H2O + GTP -> Formate + H+ + 7,8-Dihydroneopterin 3'-triphosphate in the cytosol. GTP 7,8-8,9-dihydrolase (EC 3.5.4.16), encoded by tll1309.
- 1-4-Dihydroxy-2-naphthoate + Farnesylfarnesylgeraniol -> CO2 + PPi + 2-Demethylmenaquinol 8 in the cytosol. 1,4-dihydroxy-2-naphthoate octaprenyltransferase (EC 2.5.1.74), no gene assigned.

Citric Acid Cycle
- Fumarate + Menaquinol 8 <-> Succinate + Menaquinone 8 in the cytosol. fumarate reductase (EC 1.3.99.1), encoded by tlr1377 or (tlr1754 and tlr1377).
- Fumarate + 2-Demethylmenaquinol 8 <-> Succinate + 2-Demethylmenaquinone 8 in the cytosol. fumarate reductase (EC 1.3.99.1), encoded by tlr1377 or (tlr1377 and tlr1754).

Oxidoreduction of electron transfer metabolites
- NADH [cytosol] + 4.5 H+ [cytosol] + Ubiquinone-8 [cytosol] <-> NAD [cytosol] + 3.5 H+ [extracellular space] + Ubiquinol-8 [cytosol]. NADH dehydrogenase (ubiquinone-8 & 3.5 protons) (EC 1.6.5.3), encoded by tlr1429 and tlr1430 and tlr0705 and tlr0669 and tlr0668 and tlr1288.

rubber biosynthesis
- Isopentenyldiphosphate + Farnesyldiphosphate -> PPi + H+ + trans,trans,cis-Geranylgeranyl diphosphate in the cytosol. Farnesyl diphosphate:Isopentenyl diphosphate farnesyl cistransferase (EC 2.5.1.-), encoded by tlr1763.

Lipid A-core biosynthesis (E. coli K-12)
- 3 H+ + kdo2-lipid a + ADP-L-glycero-D-manno-heptose -> ADP + heptosyl-kdo2-lipidA in the cytosol. heptosyltransferase I (LPS core synthesis) (EC 2.4.-.-), no gene assigned.
- ADP-L-glycero-D-manno-heptose + heptosyl-kdo2-lipidA <-> ADP + heptosyl-heptosyl-kdo2-lipidA in the cytosol. heptosyltransferase II (LPS core synthesis) (EC 2.-.-.-), encoded by tlr2133.

Alanine and Aspartate Metabolism
- H2O + FAD + H+ + D-Alanine <-> NH3 + Pyruvate + FADH2 in the cytosol. D-Amino acid dehydrogenase (EC 1.4.99.1), encoded by tll2053.

heterolactic fermentation
- NAD + 6-Phospho-D-gluconate <-> NADH + CO2 + D-Ribulose5-phosphate in the cytosol. rxn11040 (EC 1.1.1.343, 1.1.1.44), encoded by tlr0576.

ATP biosynthesis
- ADP [cytosol] + Phosphate [cytosol] + 4 H+ [extracellular space] <-> H2O [cytosol] + ATP [cytosol] + 3 H+ [cytosol]. F(1)-ATPase (EC 3.6.3.14, 7.1.2.2), encoded by tll0385 and tlr0429 and tlr0435 and tlr0434 and tlr0525 and tlr0526.

adenosylcobalamin biosynthesis II (aerobic)
- S-Adenosyl-L-methionine + UroporphyrinogenIII <-> S-Adenosyl-homocysteine + H+ + Precorrin 1 in the cytosol. S-adenosyl-L-methionine:uroporphyrinogen-III C-methyltransferase (EC 2.1.1.107), encoded by tlr2155 and tlr0144.
- S-Adenosyl-L-methionine + Precorrin 1 <-> S-Adenosyl-homocysteine + Precorrin 2 in the cytosol. S-adenosyl-L-methionine:precorrin-1 C-methyltransferase (EC 2.1.1.107), encoded by tlr2155 and tlr0144.

D-Alanine metabolism
- L-Alanine <-> D-Alanine in the cytosol. alanine racemase (EC 5.1.1.1), encoded by tll0460.
- ATP + 2 D-Alanine -> ADP + Phosphate + H+ + Ala-Ala in the cytosol. D-AlanineD-Alanine ligase (ADP-forming) (EC 6.3.2.4), no gene assigned.

Transport, extracellular
- H+ [extracellular space] + L-Lactate [extracellular space] <-> H+ [cytosol] + L-Lactate [cytosol]. L-lactate reversible transport via proton symport, encoded by tlr1952.
- Ca2+ [extracellular space] + H+ [cytosol] -> Ca2+ [cytosol] + H+ [extracellular space]. calcium transport in/out via proton antiporter (EC 2.A.19.-.-), no gene assigned.

Butanoate metabolism
- ATP + CoA + Acetoacetate -> PPi + AMP + H+ + Acetoacetyl-CoA in the cytosol. Acetoacetate:CoA ligase (AMP-forming) (EC 6.2.1.16), encoded by tll1301.

superpathway of methylglyoxal degradation
- D-Lactate + Ubiquinone-8 -> Pyruvate + Ubiquinol-8 in the cytosol. D-lactate dehydrogenase (EC 1.1.-.-, 1.1.2.4, 1.1.5.-), encoded by tlr0711.

aerobic respiration I (cytochrome c)
- NADH + H+ + Ubiquinone-8 -> NAD + Ubiquinol-8 in the cytosol. dihydronicotinamide adenine dinucleotide-coenzyme Q reductase (EC 1.6.5.2, 1.6.5.3, 1.6.5.9), encoded by tlr1136.
- Succinate + Ubiquinone-8 <-> Fumarate + Ubiquinol-8 in the cytosol. fumarate reductase complex (i.e. FRD, involved in anaerobic respiration, repressed in aerobic respiration) (EC 1.3.5.1, 1.3.99.1), encoded by tlr1377 or (tlr1377 and tlr1754).

ophiobolin F biosynthesis
- Isopentenyldiphosphate + Geranylgeranyl diphosphate -> PPi + H+ + pendp in the cytosol. geranylgeranyl-diphosphate:isopentenyl-diphosphate transtransferase (EC 2.5.1.81), encoded by tlr1757.

enterobacterial common antigen biosynthesis
- UDP-N-acetylglucosamine + Undecaprenylphosphate <-> UMP + Undecaprenyl diphospho N-acetyl-glucosamine in the cytosol. UDP-N-acetyl-D-glucosamine:undecaprenyl-phosphate N-acetyl-D-glucosamine phosphotransferase (EC 2.7.8.33), encoded by tlr2128.

Quinone Biosynthesis
- Isopentenyldiphosphate + pendp -> PPi + H+ + all-trans-Hexaprenyl diphosphate in the cytosol. PPTT (EC 2.5.1.-, 2.5.1.33), encoded by tlr1757.

long-chain fatty acid activation
- ATP + CoA + ocdca -> PPi + AMP + H+ + strcoa in the cytosol. acyl-coenzyme A ligase (EC 6.2.1.3), encoded by tll1301.
- ATP + CoA + Myristic acid -> PPi + AMP + H+ + Myristoyl-CoA in the cytosol. acyl-coenzyme A ligase (EC 6.2.1.3), encoded by tll1301.

Carbon fixation pathways in prokaryotes
- Fumarate + FADH2 -> FAD + Succinate + H+ in the cytosol. Succinate:(acceptor) oxidoreductase (EC 1.3.99.1), encoded by tlr1754 and tlr1377.

Channel-type facilitator
- H+ [extracellular space] + K+ [cytosol] <-> H+ [cytosol] + K+ [extracellular space]. potassium transport out via proton antiport (EC 2.A.37.-.-), encoded by tlr0412.

Styrene degradation
- H2O + Acrylamide -> NH3 + Acrylate in the cytosol. AMID5 (EC 3.5.1.4), encoded by tll0920.

Nucleotide Metabolism
- AMP + Triphosphate <-> ADP + PPi in the cytosol. adenylate kinase (Inorganic triphosphate), encoded by tlr0100.

arsenic detoxification (mammals)
- Arsenite [cytosol] <-> Arsenite [extracellular space]. arsenite transporter via uniport, encoded by tll1777.

superpathway of histidine, purine, and pyrimidine biosynthesis
- S-Dihydroorotate + Ubiquinone-8 -> Orotate + Ubiquinol-8 in the cytosol. (S)-dihydroorotate:quinone oxidoreductase (EC 1.3.3.1, 1.3.5.2), encoded by tll0579.

Transport, Outer Membrane Porin
- K+ [extracellular space] <-> K+ [cytosol]. Potassium uptake (EC 1.A.1.-.-), encoded by tlr1736 and tlr1146.

Tryptophan metabolism
- H2O + Indole-3-acetamide -> NH3 + Indoleacetate in the cytosol. Indole-3-acetamide amidohydrolase (EC 3.5.1.4), encoded by tll0920.

sedoheptulose bisphosphate bypass
- ATP + Sedoheptulose7-phosphate <-> ADP + H+ + Sedoheptulose 1,7-bisphosphate in the cytosol. ATP:Sedoheptulose 7-phosphate 1-phosphotransferase (EC 2.7.1.11), encoded by tll1316.

pentose phosphate pathway (oxidative branch) I
- NADP + D-glucose-6-phosphate <-> NADPH + H+ + 6-phospho-D-glucono-1-5-lactone in the cytosol. D-glucose-6-phosphate:NADP+ 1-oxidoreductase (EC 1.1.1.363, 1.1.1.49), encoded by tll0540.

Fatty acid activation
- ATP + CoA + octadecenoate -> PPi + AMP + Octadecenoyl-CoA in the cytosol. fatty-acid--CoA ligase (octadecenoate), encoded by tll1301.

Fatty acid synthesis
- 16 NADPH + 15 H+ + Acetoacetyl-ACP + 7 Malonyl-acyl-carrierprotein- -> 8 H2O + 16 NADP + 7 CO2 + 7 ACP + Octadecanoyl-ACP in the cytosol. Fatty acid biosynthesis (n-C18:0), no gene assigned.

Toluene degradation
- H2O + NADP + p-Hydroxybenzaldehyde -> NADPH + 2 H+ + 4-Hydroxybenzoate in the cytosol. 4-Hydroxybenzaldehyde:NADP+ oxidoreductase (EC 1.2.1.7), no gene assigned.

L-isoleucine degradation I
- NAD + CoA + 3MOP -> NADH + CO2 + 2-Methylbutyryl-CoA in the cytosol. (S)-3-methyl-2-oxopentanoate:NAD+ 2-oxidoreductase (CoA-methylbutanoylating) (EC 1.2.1.-, 1.2.1.25), no gene assigned.

L-lysine biosynthesis I
- Pyruvate + L-Aspartate4-semialdehyde -> 2 H2O + H+ + Dihydrodipicolinate in the cytosol. L-Aspartate-4-semialdehyde hydro-lyase (adding pyruvate and cyclizing) (EC 4.2.1.52), no gene assigned.

Lipids
- 12 NADPH + Acetyl-CoA + 17 H+ + 6 Malonyl-CoA -> 5 H2O + 12 NADP + 7 CoA + 6 CO2 + Myristic acid in the cytosol. b-ketoacyl synthetase (n-C14:0), no gene assigned.

superpathway of (Kdo)2-lipid A biosynthesis
- D-Ribulose5-phosphate -> D-Arabinose5-phosphate in the cytosol. D-arabinose-5-phosphate aldose-ketose-isomerase (EC 5.3.1.13), no gene assigned.

Valine, leucine, and isoleucine metabolism
- NAD + 2-Isopropylmalate -> NADH + CO2 + 4MOP in the cytosol. 3-isopropylmalate dehydrogenase, no gene assigned.

L-leucine degradation I
- NAD + CoA + 4MOP -> NADH + CO2 + Isovaleryl-CoA in the cytosol. 4-methyl-2-oxopentanoate:NAD+ oxidoreductase (CoA-mehtylpropanoylating) (EC 1.2.1.25), no gene assigned.